Path2Models BMID000000141504: Zeatin biosynthesis
Organism: Francisella tularensis subsp. holarctica (strain OSU18)
1 reaction and 1 gene.
The model assigns no subsystems; reactions are grouped by the KEGG pathway of their KEGG reaction, so a group may be only a fragment of its pathway. Arrows are two-way because the pipeline did not curate directions.

1. delta2-isopentenyl-diphosphate:tRNA isopentenyltransferase, EC 2.5.1.75, 2.5.1.8
   Dimethylallyl diphosphate + polynucleotide ⇌ diphosphate(3-) + tRNA containing 6-isopentenyladenosine  (intracellular)
   Genes: FTH_0882